One subsystem of Lactobacillus plantarum strain XJ25 (Tjmoutinho/Lactobacillus), a genome-scale metabolic model of Lactiplantibacillus plantarum: 7 reactions and 6 genes.
The model file names no subsystems; reactions are grouped by the subsystem or pathway that their identifiers have in BiGG, VMH, KEGG or MetaCyc, so a group may be only a fragment of its pathway.

1. rxn04723, EC 1.2.1.-
   H2O + NAD + 3-Methylsalicylaldehyde <-> NADH + 2 H+ + 3-Methylsalicylate  (cytosol)
   Genes: 1590_._290_._peg_._2354

2. (2-naphthyl)methanol:NAD+ oxidoreductase, EC 1.1.1.1
   NAD + (2-Naphthyl)methanol <-> NADH + H+ + 2-Naphthaldehyde  (cytosol)
   Genes: 1590_._290_._peg_._1174 or 1590_._290_._peg_._1838 or 1590_._290_._peg_._1998 or 1590_._290_._peg_._345 or 1590_._290_._peg_._37

3. rxn04737, EC 1.2.1.-
   H2O + NAD + 2-Naphthaldehyde <-> NADH + 2 H+ + 2-Naphthoic acid  (cytosol)
   Genes: 1590_._290_._peg_._2354

4. salicylaldehyde:NAD+ oxidoreductase, EC 1.2.1.-, 1.2.1.65
   H2O + NAD + Salicylaldehyde <-> NADH + 2 H+ + SALC  (cytosol)
   Genes: 1590_._290_._peg_._2354

5. 1-hydroxymethylnaphthalene:NAD+ oxidoreductase, EC 1.1.1.1
   NAD + 1-Naphthalenemethanol <-> NADH + H+ + 1-Naphthaldehyde  (cytosol)
   Genes: 1590_._290_._peg_._1174 or 1590_._290_._peg_._1838 or 1590_._290_._peg_._1998 or 1590_._290_._peg_._345 or 1590_._290_._peg_._37

6. rxn04727, EC 1.2.1.-
   H2O + NAD + 1-Naphthaldehyde <-> NADH + 2 H+ + 1-Naphthoic acid  (cytosol)
   Genes: 1590_._290_._peg_._2354

7. rxn04744, EC 1.2.1.-
   H2O + NAD + 4-Hydroxymethylsalicylaldehyde <-> NADH + 2 H+ + 4-Hydroxymethylsalicylate  (cytosol)
   Genes: 1590_._290_._peg_._2354

Genes: 1590_._290_._peg_._2354, 1590_._290_._peg_._1174, 1590_._290_._peg_._1838, 1590_._290_._peg_._1998, 1590_._290_._peg_._345, 1590_._290_._peg_._37

Subsystem: Naphthalene degradation